Degradation of aromatic compounds - Bradyrhizobium sp. Ash2021
KEGG pathway braa01220
Organism: Bradyrhizobium sp. Ash2021 (Prokaryotes > Bacteria > Alphaproteobacteria > Bradyrhizobium)
Derived from the reference map by orthology, which does not show that the pathway is active here.
Only part of this genome's gene assignments is listed here.
Class: Pathway map

Microorganisms are known to be capable of degrading diverse chemical substances including man-made chemicals in the environment that are mostly aromatic compounds. This diagram illustrates combination patterns of reaction modules for biodegradation of aromatic compounds, consisting of three main types of ring dihydroxylation modules, followed by meta- or ortho-cleavage modules, together with an optional preprocessing module for converting methyl group to carboxyl group on the aromatic ring.

## Benzoate degradation, benzoate => catechol / methylbenzoate => methylcatechol (module M00551, complete in this genome)
(1) Benzoate => (1R,6S)-1,6-Dihydroxycyclohexa-2,4-diene-1-carboxylate. Benzoate + NADH + H+ + Oxygen <=> (1R,6S)-1,6-Dihydroxycyclohexa-2,4-diene-1-carboxylate + NAD+ (R05621, EC 1.14.12.10). Catalysed by benzoate/toluate 1,2-dioxygenase subunit alpha: benA (NL528_32235); benzoate/toluate 1,2-dioxygenase subunit beta: benB (NL528_32230); benzoate/toluate 1,2-dioxygenase reductase component: benC (NL528_32225).
(2) (1R,6S)-1,6-Dihydroxycyclohexa-2,4-diene-1-carboxylate => Catechol. (1R,6S)-1,6-Dihydroxycyclohexa-2,4-diene-1-carboxylate + NAD+ <=> Catechol + NADH + CO2 + H+ (R00813, EC 1.3.1.25). Catalysed by dihydroxycyclohexadiene carboxylate dehydrogenase: benD (NL528_32220).
(3) New starting compound: Toluate => cis-1,2-Dihydroxy-4-methylcyclohexa-3,5-diene-1-carboxylate. Toluate + Oxygen + NADH + H+ <=> cis-1,2-Dihydroxy-4-methylcyclohexa-3,5-diene-1-carboxylate + NAD+ (R05290, EC 1.14.12.-). Catalysed by benzoate/toluate 1,2-dioxygenase subunit alpha: benA; benzoate/toluate 1,2-dioxygenase subunit beta: benB; benzoate/toluate 1,2-dioxygenase reductase component: benC.
(4) cis-1,2-Dihydroxy-4-methylcyclohexa-3,5-diene-1-carboxylate => 4-Methylcatechol. cis-1,2-Dihydroxy-4-methylcyclohexa-3,5-diene-1-carboxylate + NAD+ <=> 4-Methylcatechol + CO2 + NADH + H+ (R05292, EC 1.3.1.67). Catalysed by dihydroxycyclohexadiene carboxylate dehydrogenase: benD.
(5) New starting compound: o-Toluate => 1,2-Dihydroxy-6-methylcyclohexa-3,5-dienecarboxylate. o-Toluate + Oxygen + NADH + H+ <=> 1,2-Dihydroxy-6-methylcyclohexa-3,5-dienecarboxylate + NAD+ (R05428, EC 1.14.12.-). Catalysed by benzoate/toluate 1,2-dioxygenase subunit alpha: benA; benzoate/toluate 1,2-dioxygenase subunit beta: benB; benzoate/toluate 1,2-dioxygenase reductase component: benC.
(6) 1,2-Dihydroxy-6-methylcyclohexa-3,5-dienecarboxylate => 2,3-Dihydroxytoluene. 1,2-Dihydroxy-6-methylcyclohexa-3,5-dienecarboxylate + NAD+ <=> 2,3-Dihydroxytoluene + NADH + CO2 + H+ (R05314, EC 1.3.1.68). Catalysed by dihydroxycyclohexadiene carboxylate dehydrogenase: benD.
(7) New starting compound: m-Methylbenzoate => 1,6-Dihydroxy-5-methylcyclohexa-2,4-dienecarboxylate. m-Methylbenzoate + NADH + Oxygen + H+ <=> 1,6-Dihydroxy-5-methylcyclohexa-2,4-dienecarboxylate + NAD+ (R05665, EC 1.14.12.-). Catalysed by benzoate/toluate 1,2-dioxygenase subunit alpha: benA; benzoate/toluate 1,2-dioxygenase subunit beta: benB; benzoate/toluate 1,2-dioxygenase reductase component: benC.
(8) 1,6-Dihydroxy-5-methylcyclohexa-2,4-dienecarboxylate => 2,3-Dihydroxytoluene. 1,6-Dihydroxy-5-methylcyclohexa-2,4-dienecarboxylate + NAD+ <=> 2,3-Dihydroxytoluene + CO2 + NADH + H+ (R05309, EC 1.3.1.-). Catalysed by dihydroxycyclohexadiene carboxylate dehydrogenase: benD.

## Catechol ortho-cleavage, catechol => 3-oxoadipate (module M00568, complete in this genome)
(1) Catechol => cis,cis-Muconate. Catechol + Oxygen <=> cis,cis-Muconate (R00817, EC 1.13.11.1). Catalysed by catechol 1,2-dioxygenase: catA (NL528_32240), NL528_44200.
(2) cis,cis-Muconate <=> (S)-5-Oxo-2,5-dihydrofuran-2-acetate (R06989, EC 5.5.1.1). Catalysed by muconate cycloisomerase: NL528_32250.
(3) (S)-5-Oxo-2,5-dihydrofuran-2-acetate <=> 2-Oxo-2,3-dihydrofuran-5-acetate (R06990, EC 5.3.3.4). Catalysed by muconolactone D-isomerase: catC (NL528_32245).
(4) 2-Oxo-2,3-dihydrofuran-5-acetate => 3-Oxoadipate. 2-Oxo-2,3-dihydrofuran-5-acetate + H2O <=> 3-Oxoadipate (R02991, EC 3.1.1.24). Catalysed by 3-oxoadipate enol-lactonase: pcaD (NL528_29830), NL528_37530.

## Further reactions
Catechol => 2-Hydroxymuconate semialdehyde. Catechol + Oxygen <=> 2-Hydroxymuconate semialdehyde (R00816, EC 1.13.11.2). Catalysed by catechol 2,3-dioxygenase: NL528_03885.
2-Hydroxymuconate <=> gamma-Oxalocrotonate (R03966, EC 5.3.2.6). Catalysed by 4-oxalocrotonate tautomerase: NL528_10245, NL528_27160.
2-Hydroxy-2,4-pentadienoate => 4-Hydroxy-2-oxopentanoate. 2-Hydroxy-2,4-pentadienoate + H2O <=> 4-Hydroxy-2-oxopentanoate (R02601, EC 4.2.1.80). Catalysed by 2-keto-4-pentenoate hydratase: NL528_29265.
4-Methylcatechol => 2-Hydroxy-5-methyl-cis,cis-muconic semialdehyde. 4-Methylcatechol + Oxygen <=> 2-Hydroxy-5-methyl-cis,cis-muconic semialdehyde (R05295, EC 1.13.11.2). Catalysed by catechol 2,3-dioxygenase: NL528_03885.
2-Hydroxy-5-methyl-cis,cis-muconate <=> 2-Oxo-5-methyl-cis-muconate (R05389, EC 5.3.2.6). Catalysed by 4-oxalocrotonate tautomerase: NL528_10245, NL528_27160.
trans-Cinnamate => cis-3-(3-Carboxyethenyl)-3,5-cyclohexadiene-1,2-diol. trans-Cinnamate + Oxygen + NADH + H+ <=> cis-3-(3-Carboxyethenyl)-3,5-cyclohexadiene-1,2-diol + NAD+ (R06783, EC 1.14.12.19). Catalysed by 3-phenylpropionate/trans-cinnamate dioxygenase ferredoxin reductase component: NL528_15610.
trans-3-Hydroxycinnamate => trans-2,3-Dihydroxycinnamate. trans-3-Hydroxycinnamate + Oxygen + NADH + H+ <=> trans-2,3-Dihydroxycinnamate + H2O + NAD+ (R06787, EC 1.14.13.127). Catalysed by 3-(3-hydroxy-phenyl)propionate hydroxylase: NL528_02765.
2-Hydroxy-5-carboxymethylmuconate semialdehyde => 5-Carboxymethyl-2-hydroxymuconate. 2-Hydroxy-5-carboxymethylmuconate semialdehyde + NAD+ + H2O <=> 5-Carboxymethyl-2-hydroxymuconate + NADH + H+ (R04418, EC 1.2.1.60). Catalysed by 5-carboxymethyl-2-hydroxymuconic-semialdehyde dehydrogenase: hpaE (NL528_16320).
5-Carboxymethyl-2-hydroxymuconate <=> 5-Carboxy-2-oxohept-3-enedioate (R04379, EC 5.3.3.10). Catalysed by 5-carboxymethyl-2-hydroxymuconate isomerase: NL528_16325.
Phthalate => cis-4,5-Dihydroxycyclohexa-1(6),2-diene-1,2-dicarboxylate. Phthalate + Oxygen + NADH + H+ <=> cis-4,5-Dihydroxycyclohexa-1(6),2-diene-1,2-dicarboxylate + NAD+ (R03630, EC 1.14.12.7). Catalysed by phthalate 4,5-dioxygenase: NL528_44150.
4-Methylcatechol => 3-Methyl-cis,cis-hexadienedioate. 4-Methylcatechol + Oxygen <=> 3-Methyl-cis,cis-hexadienedioate (R05299, EC 1.13.11.1). Catalysed by catechol 1,2-dioxygenase: catA, NL528_44200.
3-Methyl-cis,cis-hexadienedioate <=> 3-Methylmuconolactone (R09229, EC 5.5.1.1). Catalysed by muconate cycloisomerase: NL528_32250.
Toluate => cis-1,2-Dihydroxy-4-methylcyclohexa-3,5-diene-1-carboxylate. Toluate + Oxygen + NADPH + H+ <=> cis-1,2-Dihydroxy-4-methylcyclohexa-3,5-diene-1-carboxylate + NADP+ (R05291, EC 1.14.12.-). Catalysed by benzoate/toluate 1,2-dioxygenase subunit alpha: benA; benzoate/toluate 1,2-dioxygenase subunit beta: benB; benzoate/toluate 1,2-dioxygenase reductase component: benC.
cis-1,2-Dihydroxy-4-methylcyclohexa-3,5-diene-1-carboxylate => 4-Methylcatechol. cis-1,2-Dihydroxy-4-methylcyclohexa-3,5-diene-1-carboxylate + NADP+ <=> 4-Methylcatechol + CO2 + NADPH + H+ (R05293, EC 1.3.1.67). Catalysed by dihydroxycyclohexadiene carboxylate dehydrogenase: benD.
3,4-Dihydroxybenzoate => 3-Carboxy-cis,cis-muconate. 3,4-Dihydroxybenzoate + Oxygen <=> 3-Carboxy-cis,cis-muconate (R01631, EC 1.13.11.3). Catalysed by protocatechuate 3,4-dioxygenase, alpha subunit: pcaG (NL528_44205); protocatechuate 3,4-dioxygenase, beta subunit: pcaH (NL528_44210).
3-Carboxy-cis,cis-muconate => 2-Carboxy-2,5-dihydro-5-oxofuran-2-acetate. 2-Carboxy-2,5-dihydro-5-oxofuran-2-acetate <=> 3-Carboxy-cis,cis-muconate (R03307, EC 5.5.1.2). Catalysed by 3-carboxy-cis,cis-muconate cycloisomerase: NL528_29825, NL528_41745.
2-Carboxy-2,5-dihydro-5-oxofuran-2-acetate => 2-Oxo-2,3-dihydrofuran-5-acetate. 2-Carboxy-2,5-dihydro-5-oxofuran-2-acetate <=> 2-Oxo-2,3-dihydrofuran-5-acetate + CO2 (R03470, EC 4.1.1.44). Catalysed by 4-carboxymuconolactone decarboxylase: NL528_03890, NL528_07070, NL528_12485, NL528_14530, NL528_27580, pcaC (NL528_29835), NL528_44475.
4-Hydroxybenzoate => 3,4-Dihydroxybenzoate. 4-Hydroxybenzoate + Oxygen + NADPH + H+ <=> 3,4-Dihydroxybenzoate + NADP+ + H2O (R01298, EC 1.14.13.2). Catalysed by p-hydroxybenzoate 3-monooxygenase: pobA (NL528_41210).
4-Hydroxybenzoate => 4-Hydroxybenzoyl-CoA. ATP + 4-Hydroxybenzoate + CoA <=> AMP + Diphosphate + 4-Hydroxybenzoyl-CoA (R01300, EC 6.2.1.27). Catalysed by 4-hydroxybenzoate-CoA ligase: NL528_04145.
Benzoate => (1R,6S)-1,6-Dihydroxycyclohexa-2,4-diene-1-carboxylate. Benzoate + NADPH + H+ + Oxygen <=> (1R,6S)-1,6-Dihydroxycyclohexa-2,4-diene-1-carboxylate + NADP+ (R05622, EC 1.14.12.10). Catalysed by benzoate/toluate 1,2-dioxygenase subunit alpha: benA; benzoate/toluate 1,2-dioxygenase subunit beta: benB; benzoate/toluate 1,2-dioxygenase reductase component: benC.
2,3-Dihydroxytoluene => 2-Hydroxy-6-keto-2,4-heptadienoate. 2,3-Dihydroxytoluene + Oxygen <=> 2-Hydroxy-6-keto-2,4-heptadienoate (R04089, EC 1.13.11.2). Catalysed by catechol 2,3-dioxygenase: NL528_03885.
Phenol => 4-Hydroxybenzoate. 4-Hydroxybenzoate <=> Phenol + CO2 (R01238, EC 4.1.1.61). Catalysed by flavin prenyltransferase: NL528_32000.
epsilon-Caprolactone => 6-Hydroxyhexanoic acid. epsilon-Caprolactone + H2O <=> 6-Hydroxyhexanoic acid (R03751, EC 3.1.1.17). Catalysed by gluconolactonase: NL528_15435, NL528_15555, NL528_16205, NL528_35520.
3-Vinylcatechol => 2-Hydroxy-6-oxoocta-2,4,7-trienoate. 3-Vinylcatechol + Oxygen <=> 2-Hydroxy-6-oxoocta-2,4,7-trienoate (R05404, EC 1.13.11.2). Catalysed by catechol 2,3-dioxygenase: NL528_03885.
2-Chloromaleylacetate => 2-Maleylacetate. 2-Chloromaleylacetate + NADH <=> 2-Maleylacetate + NAD+ + Cl- (R05355, EC 1.3.1.32). Catalysed by maleylacetate reductase: NL528_03615, NL528_05460, NL528_33875.
3-(3-Hydroxyphenyl)propanoic acid => 3-(2,3-Dihydroxyphenyl)propanoate. 3-(3-Hydroxyphenyl)propanoic acid + Oxygen + NADH + H+ <=> 3-(2,3-Dihydroxyphenyl)propanoate + H2O + NAD+ (R06786, EC 1.14.13.127). Catalysed by 3-(3-hydroxy-phenyl)propionate hydroxylase: NL528_02765.
Phenylpropanoate => cis-3-(Carboxy-ethyl)-3,5-cyclo-hexadiene-1,2-diol. Phenylpropanoate + Oxygen + NADH + H+ <=> cis-3-(Carboxy-ethyl)-3,5-cyclo-hexadiene-1,2-diol + NAD+ (R06782, EC 1.14.12.19). Catalysed by 3-phenylpropionate/trans-cinnamate dioxygenase ferredoxin reductase component: NL528_15610.
1-Hydroxymethylnaphthalene => 1-Naphthaldehyde. 1-Hydroxymethylnaphthalene + NAD+ <=> 1-Naphthaldehyde + NADH + H+ (R06917, EC 1.1.1.1). Catalysed by S-(hydroxymethyl)glutathione dehydrogenase / alcohol dehydrogenase: NL528_17415, NL528_41415; alcohol dehydrogenase, propanol-preferring: NL528_15310, NL528_17745, NL528_20150, NL528_36355, NL528_36715.
(2-Naphthyl)methanol => 2-Naphthaldehyde. (2-Naphthyl)methanol + NAD+ <=> 2-Naphthaldehyde + NADH + H+ (R06927, EC 1.1.1.1). Catalysed by S-(hydroxymethyl)glutathione dehydrogenase / alcohol dehydrogenase: NL528_17415, NL528_41415; alcohol dehydrogenase, propanol-preferring: NL528_15310, NL528_17745, NL528_20150, NL528_36355, NL528_36715.
2-Bromomaleylacetate => 2-Maleylacetate. 2-Bromomaleylacetate + NADH + H+ <=> 2-Maleylacetate + NAD+ + Bromide (R07781, EC 1.3.1.32). Catalysed by maleylacetate reductase: NL528_03615, NL528_05460, NL528_33875.
2-Fluorobenzoate => 6-Fluorocyclohexadiene-cis,cis-1,2-diol-1-carboxylate. 2-Fluorobenzoate + NADH + H+ + Oxygen <=> 6-Fluorocyclohexadiene-cis,cis-1,2-diol-1-carboxylate + NAD+ (R08101, EC 1.14.12.10). Catalysed by benzoate/toluate 1,2-dioxygenase subunit alpha: benA; benzoate/toluate 1,2-dioxygenase subunit beta: benB; benzoate/toluate 1,2-dioxygenase reductase component: benC.
3-Fluorobenzoate => 5-Fluorocyclohexadiene-cis,cis-1,2-diol-1-carboxylate. 3-Fluorobenzoate + NADH + H+ + Oxygen <=> 5-Fluorocyclohexadiene-cis,cis-1,2-diol-1-carboxylate + NAD+ (R08109, EC 1.14.12.10). Catalysed by benzoate/toluate 1,2-dioxygenase subunit alpha: benA; benzoate/toluate 1,2-dioxygenase subunit beta: benB; benzoate/toluate 1,2-dioxygenase reductase component: benC.
5-Fluorocyclohexadiene-cis,cis-1,2-diol-1-carboxylate => 4-Fluorocatechol. 5-Fluorocyclohexadiene-cis,cis-1,2-diol-1-carboxylate + NAD+ <=> 4-Fluorocatechol + NADH + CO2 + H+ (R08112, EC 1.3.1.25). Catalysed by dihydroxycyclohexadiene carboxylate dehydrogenase: benD.
4-Fluorobenzoate => 4-Fluorocyclohexadiene-cis,cis-1,2-diol-1-carboxylate. 4-Fluorobenzoate + NADH + H+ + Oxygen <=> 4-Fluorocyclohexadiene-cis,cis-1,2-diol-1-carboxylate + NAD+ (R08110, EC 1.14.12.10). Catalysed by benzoate/toluate 1,2-dioxygenase subunit alpha: benA; benzoate/toluate 1,2-dioxygenase subunit beta: benB; benzoate/toluate 1,2-dioxygenase reductase component: benC.
4-Fluorocyclohexadiene-cis,cis-1,2-diol-1-carboxylate => 4-Fluorocatechol. 4-Fluorocyclohexadiene-cis,cis-1,2-diol-1-carboxylate + NAD+ <=> 4-Fluorocatechol + NADH + CO2 + H+ (R08113, EC 1.3.1.25). Catalysed by dihydroxycyclohexadiene carboxylate dehydrogenase: benD.

## Modules complete in this genome
Benzoate degradation, benzoate => catechol / methylbenzoate => methylcatechol (M00551)
Catechol ortho-cleavage, catechol => 3-oxoadipate (M00568)
